A KEGG organism pathway
Organism: Pecten maximus (king scallop) (Eukaryotes > Animals > other Protostomes > Mollusks) (part 8 of 11)
Derived from the reference map by orthology, which does not show that the pathway is active here.

Further reactions:
* L-Lysine + Biotin <=> Biocytin. Biocytin + H2O <=> Biotin + L-Lysine (R01077, EC 3.5.1.12). Catalysed by biotinidase: 117333923.
* D-Proline <=> 1-Pyrroline-2-carboxylate. D-Proline + Oxygen <=> 1-Pyrroline-2-carboxylate + Hydrogen peroxide (R02894, EC 1.4.3.3). Catalysed by D-amino-acid oxidase: 117324933, 117325397.
* Cadaverine <=> 5-Aminopentanal. Cadaverine + H2O + Oxygen <=> 5-Aminopentanal + Ammonia + Hydrogen peroxide (R06740, EC 1.4.3.21). Catalysed by primary-amine oxidase: 117328106.
* (S)-2,3,4,5-Tetrahydropyridine-2-carboxylate <=> L-Pipecolate. L-Pipecolate + Oxygen <=> (S)-2,3,4,5-Tetrahydropyridine-2-carboxylate + Hydrogen peroxide (R02204, EC 1.5.3.7). Catalysed by sarcosine oxidase / L-pipecolate oxidase: 117332913, 117332915, 117333440, 117333756.
* L-Serine <=> D-Serine (R00589, EC 5.1.1.18). Catalysed by serine racemase: 117332607.
* D-Serine <=> Pyruvate. D-Serine <=> Pyruvate + Ammonia (R00221, EC 4.3.1.18). Catalysed by D-serine ammonia-lyase: 117317317.
* L-Serine <=> Dehydroalanine. L-Serine <=> Dehydroalanine + H2O (R00590, EC 4.3.1.17). Catalysed by L-serine/L-threonine ammonia-lyase: 117320528, 117332766, 117332767.
* L-Serine <=> L-Cysteine. L-Serine + Hydrogen sulfide <=> L-Cysteine + H2O (R00891, EC 4.2.1.22). Catalysed by cystathionine beta-synthase: 117340170.
* UDP-N-acetyl-alpha-D-glucosamine <=> Chitin. UDP-N-acetyl-alpha-D-glucosamine + Chitin <=> UDP + Chitin (R02335, EC 2.4.1.16). Catalysed by chitin synthase: 117317766, 117321593.
* Chitin <=> N-Acetyl-D-glucosamine. Chitin + H2O <=> N-Acetyl-D-glucosamine + Chitin (R01206, EC 3.2.1.14). Catalysed by chitinase: 117323576, 117323577, 117327004.
* N-Acetyl-D-glucosamine <=> N-Acetyl-D-mannosamine (R01207, EC 5.1.3.8). Catalysed by N-acylglucosamine 2-epimerase: 117331434.
* Chitin <=> Chitobiose. Chitin + H2O <=> Chitobiose + Chitin (R02334, EC 3.2.1.14). Catalysed by chitinase: 117323576, 117323577, 117327004.
* Chitobiose <=> N-Acetyl-D-glucosamine. Chitobiose + H2O <=> 2 N-Acetyl-D-glucosamine (R00022, EC 3.2.1.52). Catalysed by hexosaminidase: 117336039, 117336409, 117338139, 117338530.
* Uroporphyrinogen I <=> Coproporphyrinogen I. Uroporphyrinogen I <=> Coproporphyrinogen I + 4 CO2 (R04972, EC 4.1.1.37). Catalysed by uroporphyrinogen decarboxylase: 117325917.
* Heme <=> Cytochrome c. Cytochrome c <=> Apocytochrome c + Heme (R02480, EC 4.4.1.17). Catalysed by cytochrome c heme-lyase: 117325598.
* Heme <=> Heme O. Heme + H2O + trans,trans-Farnesyl diphosphate <=> Heme O + Diphosphate (R07411, EC 2.5.1.141). Catalysed by heme o synthase: 117327073.
* Heme O <=> Heme A. Heme O + H2O + 2 Acceptor <=> Heme A + 2 Reduced acceptor (R07412, EC 1.17.99.9). Catalysed by heme a synthase: 117339574.
* Hydroxyproline <=> L-1-Pyrroline-3-hydroxy-5-carboxylate. Hydroxyproline + NAD+ <=> L-1-Pyrroline-3-hydroxy-5-carboxylate + NADH + H+ (R03291, EC 1.5.1.2). Catalysed by pyrroline-5-carboxylate reductase: 117316847.
* Hydroxyproline <=> L-1-Pyrroline-3-hydroxy-5-carboxylate. Hydroxyproline + NADP+ <=> L-1-Pyrroline-3-hydroxy-5-carboxylate + NADPH + H+ (R03293, EC 1.5.1.2). Catalysed by pyrroline-5-carboxylate reductase: 117316847.
* alpha-D-Ribose 1-phosphate <=> D-Ribose 5-phosphate (R01057, EC 5.4.2.2, 5.4.2.7). Catalysed by phosphoglucomutase: 117325668; phosphoglucomutase / phosphopentomutase: 117329781.
* UMP <=> Uridine. UMP + H2O <=> Uridine + Orthophosphate (R00963, EC 3.1.3.5). Catalysed by 5'-nucleotidase: 117316900, 117326765, 117328124.
* UMP <=> Uridine. UTP + Uridine <=> UDP + UMP (R00967). Catalysed by uridine kinase: 117325110.
* UMP <=> Uridine. GTP + Uridine <=> GDP + UMP (R00968, EC 2.7.1.48). Catalysed by uridine kinase: 117325110.
* UMP <=> Uridine. ITP + Uridine <=> IDP + UMP (R00970). Catalysed by uridine kinase: 117325110.
* UMP <=> Uridine. dGTP + Uridine <=> dGDP + UMP (R01880). Catalysed by uridine kinase: 117325110.
* UMP <=> Uridine. dTTP + Uridine <=> dTDP + UMP (R02097). Catalysed by uridine kinase: 117325110.
* UMP <=> Uridine. dCTP + Uridine <=> dCDP + UMP (R02327). Catalysed by uridine kinase: 117325110.
* UMP <=> Uridine. dUTP + Uridine <=> dUDP + UMP (R02332). Catalysed by uridine kinase: 117325110.
* Riboflavin <=> FMN. FMN + H2O <=> Riboflavin + Orthophosphate (R00548, EC 3.1.3.2). Catalysed by tartrate-resistant acid phosphatase type 5: 117328657; low molecular weight phosphotyrosine protein phosphatase: 117335487; lysosomal acid phosphatase: 117343838.
* Thiamin diphosphate <=> Thiamin monophosphate. Thiamin diphosphate + H2O <=> Thiamin monophosphate + Orthophosphate (R00615, EC 3.6.1.15). Catalysed by nucleoside-triphosphatase: 117323689.
* Thiamin diphosphate <=> Thiamin triphosphate. Thiamin diphosphate + ADP <=> Thiamin triphosphate + AMP (R11319, EC 2.7.4.3). Catalysed by adenylate kinase: 117317089, 117319193, 117321852, 117323673.
* 1-Phosphatidyl-D-myo-inositol <=> Inositol 1-phosphate. 1-Phosphatidyl-D-myo-inositol + H2O <=> Inositol 1-phosphate + 1,2-Diacyl-sn-glycerol (R03332, EC 3.1.4.11). Catalysed by phosphatidylinositol phospholipase C, gamma-1: 117337032; phosphatidylinositol phospholipase C, delta: 117336869; phosphatidylinositol phospholipase C, beta: 117323384; phosphatidylinositol phospholipase C, epsilon: 117339028.
* Inositol 1-phosphate <=> myo-Inositol. Inositol 1-phosphate + H2O <=> myo-Inositol + Orthophosphate (R01185, EC 3.1.3.25). Catalysed by myo-inositol-1(or 4)-monophosphatase: 117337109.
* myo-Inositol <=> 2,4,6/3,5-Pentahydroxycyclohexanone. myo-Inositol + NAD+ <=> 2,4,6/3,5-Pentahydroxycyclohexanone + NADH + H+ (R01183, EC 1.1.1.18). Catalysed by myo-inositol 2-dehydrogenase / D-chiro-inositol 1-dehydrogenase: 117314719, 117341807, 117343599.
* myo-Inositol + CDP-diacylglycerol <=> 1-Phosphatidyl-D-myo-inositol. CDP-diacylglycerol + myo-Inositol <=> CMP + 1-Phosphatidyl-D-myo-inositol (R01802, EC 2.7.8.11). Catalysed by CDP-diacylglycerol--inositol 3-phosphatidyltransferase: 117333168.
* 1-Phosphatidyl-D-myo-inositol <=> 1-Phosphatidyl-1D-myo-inositol 3-phosphate. ATP + 1-Phosphatidyl-D-myo-inositol <=> ADP + 1-Phosphatidyl-1D-myo-inositol 3-phosphate (R03362, EC 2.7.1.137, 2.7.1.154). Catalysed by phosphatidylinositol 3-kinase: 117335207; phosphatidylinositol-4-phosphate 3-kinase: 117336482.
* 1-Phosphatidyl-D-myo-inositol <=> 1-Phosphatidyl-1D-myo-inositol 3-phosphate. 1-Phosphatidyl-1D-myo-inositol 3-phosphate + H2O <=> 1-Phosphatidyl-D-myo-inositol + Orthophosphate (R03363, EC 3.1.3.67). Catalysed by phosphatidylinositol-3,4,5-trisphosphate 3-phosphatase and dual-specificity protein phosphatase PTEN: 117336462.
* 1-Phosphatidyl-D-myo-inositol <=> 1-Phosphatidyl-1D-myo-inositol 4-phosphate. 1-Phosphatidyl-1D-myo-inositol 4-phosphate + H2O <=> 1-Phosphatidyl-D-myo-inositol + Orthophosphate (R11680, EC 3.1.3.-). Catalysed by phosphatidylinositol 4-phosphatase: 117337385; phosphatidylinositol 4-phosphatase: 117338754.
* 1-Phosphatidyl-1D-myo-inositol 4-phosphate <=> 1-Phosphatidyl-D-myo-inositol 4,5-bisphosphate. 1-Phosphatidyl-D-myo-inositol 4,5-bisphosphate + H2O <=> 1-Phosphatidyl-1D-myo-inositol 4-phosphate + Orthophosphate (R04404, EC 3.1.3.36). Catalysed by inositol polyphosphate 5-phosphatase INPP5B/F: 117327728; inositol polyphosphate 5-phosphatase INPP5E: 117321590; synaptojanin: 117335615.
* 1-Phosphatidyl-1D-myo-inositol 4-phosphate <=> 1-Phosphatidyl-1D-myo-inositol 3,4-bisphosphate. ATP + 1-Phosphatidyl-1D-myo-inositol 4-phosphate <=> ADP + 1-Phosphatidyl-1D-myo-inositol 3,4-bisphosphate (R05795, EC 2.7.1.154). Catalysed by phosphatidylinositol-4-phosphate 3-kinase: 117336482.
* 1-Phosphatidyl-1D-myo-inositol 3,4-bisphosphate <=> 1-Phosphatidyl-1D-myo-inositol 3-phosphate. 1-Phosphatidyl-1D-myo-inositol 3,4-bisphosphate + H2O <=> 1-Phosphatidyl-1D-myo-inositol 3-phosphate + Orthophosphate (R07299, EC 3.1.3.66). Catalysed by inositol polyphosphate-4-phosphatase: 117328680.
* (GlcN)1 (Ino(acyl)-P)1 (Man)3 (EtN)1 (P)1 <=> (GlcN)1 (Ino(acyl)-P)1 (Man)4 (EtN)1 (P)1. Dolichyl phosphate D-mannose + G00149 <=> Dolichyl phosphate + G00140 (R07129, EC 2.4.1.-). Catalysed by GPI mannosyltransferase 4: 117342349.
* (GlcN)1 (Ino(acyl)-P)1 (Man)4 (EtN)1 (P)1 <=> (GlcN)1 (Ino(acyl)-P)1 (Man)4 (EtN)2 (P)2. Phosphatidylethanolamine + G00140 <=> 1,2-Diacyl-sn-glycerol + G00141 (R05923, EC 2.7.-.-). Catalysed by GPI ethanolamine phosphate transferase 2/3 subunit F: 117323777; GPI ethanolamine phosphate transferase 3 subunit O: 117333935.
* (GlcN)1 (Ino(acyl)-P)1 (Man)4 (EtN)2 (P)2 <=> (GlcN)1 (Ino(acyl)-P)1 (Man)4 (EtN)3 (P)3. Phosphatidylethanolamine + G00141 <=> 1,2-Diacyl-sn-glycerol + G00151 (R05924, EC 2.7.-.-). Catalysed by GPI ethanolamine phosphate transferase 2/3 subunit F: 117323777; ethanolamine phosphate transferase 2 subunit G: 117326217.
* 2-Polyprenyl-6-methoxyphenol <=> 2-Polyprenyl-6-methoxy-1,4-benzoquinone. 2-Polyprenyl-6-methoxyphenol + Oxygen <=> 2-Polyprenyl-6-methoxy-1,4-benzoquinone + H2O (R08773, EC 1.14.13.-). Catalysed by 4-hydroxy-3-polyprenylbenzoate 5-hydroxylase / 2-methoxy-6-polyprenylphenol 4-hydroxylase: 117323983.
* 2-Polyprenyl-6-methoxy-1,4-benzoquinone <=> 2-Polyprenyl-3-methyl-6-methoxy-1,4-benzoquinone. 2-Polyprenyl-6-methoxy-1,4-benzoquinone + S-Adenosyl-L-methionine <=> 2-Polyprenyl-3-methyl-6-methoxy-1,4-benzoquinone + S-Adenosyl-L-homocysteine (R08774). Catalysed by 2-methoxy-6-polyprenyl-1,4-benzoquinol methylase: 117333313.
* 2-Polyprenyl-3-methyl-6-methoxy-1,4-benzoquinone <=> 2-Polyprenyl-3-methyl-5-hydroxy-6-methoxy-1,4-benzoquinone. 2-Polyprenyl-3-methyl-6-methoxy-1,4-benzoquinone + Reduced acceptor + Oxygen <=> 2-Polyprenyl-3-methyl-5-hydroxy-6-methoxy-1,4-benzoquinone + Acceptor + H2O (R08775, EC 1.14.13.-). Catalysed by 3-demethoxyubiquinol 3-hydroxylase: 117331302.
* L-Homocysteine <=> L-Methionine. S-Methyl-L-methionine + L-Homocysteine <=> 2 L-Methionine (R11063, EC 2.1.1.10). Catalysed by homocysteine S-methyltransferase: 117342871.
* Sucrose <=> D-Glucose + D-Fructose. Sucrose + H2O <=> D-Fructose + D-Glucose (R00801, EC 3.2.1.10, 3.2.1.20, 3.2.1.48). Catalysed by alpha-glucosidase: 117329145; sucrase-isomaltase: 117342860; maltase-glucoamylase: 117326072; lysosomal alpha-glucosidase: 117325327.
* Cellobiose <=> D-Glucose. Cellobiose + H2O <=> 2 D-Glucose (R00306, EC 3.2.1.21). Catalysed by beta-glucosidase: 117328051, 117328492.
* Cellulose <=> Cellodextrin. Cellulose + H2O <=> Cellulose + Cellodextrin (R11307, EC 3.2.1.4). Catalysed by endoglucanase: 117314724, 117339121, 117344704, 117345187, 117345228, 117345246, 117345247.
* Cellodextrin <=> Cellobiose. Cellodextrin + (n-2) H2O <=> (n-2) D-Glucose + Cellobiose (R02887, EC 3.2.1.21). Catalysed by beta-glucosidase: 117328051, 117328492.
* Cellodextrin <=> Cellobiose (R11308, EC 3.2.1.4). Catalysed by endoglucanase: 117314724, 117339121, 117344704, 117345187, 117345228, 117345246, 117345247.
* beta-D-Glucoside <=> D-Glucose. beta-D-Glucoside + H2O <=> D-Glucose + ROH (R03527, EC 3.2.1.21). Catalysed by beta-glucosidase: 117328051, 117328492.
* UDP-glucuronate <=> D-Glucuronate. UDP-glucuronate + H2O <=> UDP + D-Glucuronate (R08615, EC 2.4.1.17). Catalysed by glucuronosyltransferase: 117314671, 117324291.
* D-Glucuronolactone <=> D-Glucarate. D-Glucuronolactone + NAD+ + 2 H2O <=> D-Glucarate + NADH + H+ (R02957, EC 1.2.1.3). Catalysed by aldehyde dehydrogenase (NAD+): 117327235, 117334091, 117334230, 117334317, 117335473, 117342292; aldehyde dehydrogenase family 9 member A1: 117344030; aldehyde dehydrogenase family 7 member A1: 117333852.
* L-Arabitol <=> L-Arabinose. L-Arabitol + NAD+ <=> L-Arabinose + NADH + H+ (R01758, EC 1.1.1.21). Catalysed by aldehyde reductase: 117339330, 117340092.
* L-Arabitol <=> L-Arabinose. L-Arabitol + NADP+ <=> L-Arabinose + NADPH + H+ (R01759, EC 1.1.1.21). Catalysed by aldehyde reductase: 117339330, 117340092.
* (GlcNAc)3 (Man)3 (Asn)1 <=> (GlcNAc)3 (LFuc)1 (Man)3 (Asn)1. GDP-L-fucose + G00014 <=> GDP + G10770 (R09319, EC 2.4.1.68). Catalysed by glycoprotein 6-alpha-L-fucosyltransferase: 117323471.
* (Gal)1 (GlcNAc)3 (LFuc)1 (Man)3 (Asn)1 <=> (Gal)1 (GlcNAc)2 (LFuc)1 (Man)3 (Asn)1. G13057 + H2O <=> N-Acetyl-D-glucosamine + G13058 (R09323, EC 3.2.1.52). Catalysed by hexosaminidase: 117325333.
* (GlcNAc)3 (LFuc)1 (Man)3 (Asn)1 <=> (GlcNAc)3 (LFuc)2 (Man)3. GDP-L-fucose + G10770 <=> GDP + G05477 (R11318, EC 2.4.1.214). Catalysed by glycoprotein 3-alpha-L-fucosyltransferase: 117326151, 117336016.
* (GlcNAc)4 (Man)3 (Xyl)1 (Asn)1 <=> (GlcNAc)4 (LFuc)1 (Man)3 (Xyl)1 (Asn)1. GDP-L-fucose + G00179 <=> GDP + G13056 (R09318, EC 2.4.1.214). Catalysed by glycoprotein 3-alpha-L-fucosyltransferase: 117326151, 117336016.
* Indole-3-acetaldehyde <=> Indole-3-acetate. Indole-3-acetaldehyde + NAD+ + H2O <=> Indole-3-acetate + NADH + H+ (R02678, EC 1.2.1.3). Catalysed by aldehyde dehydrogenase (NAD+): 117327235, 117334091, 117334230, 117334317, 117335473, 117342292; aldehyde dehydrogenase family 9 member A1: 117344030; aldehyde dehydrogenase family 7 member A1: 117333852.
* L-Tryptophan <=> Indolepyruvate. L-Tryptophan + H2O + Oxygen <=> Indolepyruvate + Ammonia + Hydrogen peroxide (R00677, EC 1.4.3.2). Catalysed by L-amino-acid oxidase: 117321607, 117340737.
* (Indol-3-yl)acetamide <=> Indole-3-acetate. (Indol-3-yl)acetamide + H2O <=> Indole-3-acetate + Ammonia (R03096, EC 3.5.1.4). Catalysed by amidase: 117331419, 117332259.
* L-Kynurenine <=> 4-(2-Aminophenyl)-2,4-dioxobutanoate. L-Kynurenine + 2-Oxoglutarate <=> 4-(2-Aminophenyl)-2,4-dioxobutanoate + L-Glutamate (R01956, EC 2.6.1.7). Catalysed by kynurenine---oxoglutarate transaminase / cysteine-S-conjugate beta-lyase / glutamine---phenylpyruvate transaminase: 117322134, 117322135, 117340678; kynurenine/2-aminoadipate aminotransferase: 117324897, 117326557.
* 3-Hydroxyanthranilate <=> Cinnavalininate. 2 3-Hydroxyanthranilate + 4 Oxygen <=> Cinnavalininate + 2 Superoxide + 2 Hydrogen peroxide + 2 H+ (R02670, EC 1.11.1.6). Catalysed by catalase: 117327092, 117327094.
* Nicotinate D-ribonucleotide <=> Nicotinate. Nicotinate D-ribonucleotide + Diphosphate + ADP + Orthophosphate <=> Nicotinate + 5-Phospho-alpha-D-ribose 1-diphosphate + ATP + H2O + H+ (R01724, EC 6.3.4.21). Catalysed by nicotinate phosphoribosyltransferase: 117316801.
* Nicotinamide <=> 1-Methylnicotinamide. S-Adenosyl-L-methionine + Nicotinamide + H+ <=> S-Adenosyl-L-homocysteine + 1-Methylnicotinamide (R01269, EC 2.1.1.1). Catalysed by nicotinamide N-methyltransferase: 117317390, 117317699, 117317740, 117317742, 117317781, 117317783, 117317907, 117317953, 117343614.
* Nicotinate D-ribonucleotide <=> Deamino-NAD+. Deamino-NAD+ + H2O <=> AMP + Nicotinate D-ribonucleotide (R03004, EC 3.6.1.22). Catalysed by NAD+ diphosphatase: 117320057, 117333972, 117334605.
* Nicotinate D-ribonucleotide <=> Nicotinate D-ribonucleoside. Nicotinate D-ribonucleotide + H2O <=> Nicotinate D-ribonucleoside + Orthophosphate (R03346, EC 3.1.3.5). Catalysed by 5'-nucleotidase: 117316900, 117326765, 117328124.
* Nicotinate D-ribonucleoside <=> Nicotinate. Nicotinate D-ribonucleoside + Orthophosphate <=> Nicotinate + alpha-D-Ribose 1-phosphate + H+ (R02295, EC 2.4.2.1). Catalysed by purine-nucleoside phosphorylase: 117337305.
* Nicotinate D-ribonucleotide <=> Nicotinate D-ribonucleoside. Nicotinate D-ribonucleotide + ADP <=> Nicotinate D-ribonucleoside + ATP (R03347, EC 2.7.1.173). Catalysed by nicotinamide/nicotinate riboside kinase: 117334814.
* NAD+ <=> Nicotinamide. NAD+ + H2O <=> Nicotinamide + ADP-ribose (R00102, EC 3.2.2.6). Catalysed by ADP-ribosyl cyclase 1: 117342726; ADP-ribosyl cyclase 2: 117342638.
* NAD+ <=> Nicotinamide. NAD+ + Histone N6-acetyl-L-lysine + H2O <=> Nicotinamide + Histone-L-lysine + O-Acetyl-ADP-ribose + H+ (R10633, EC 2.3.1.286). Catalysed by NAD-dependent protein deacetylase sirtuin 1: 117325925; NAD-dependent protein deacetylase sirtuin 2: 117324062, 117324064; NAD-dependent protein deacetylase/lipoamidase sirtuin 4: 117333090; NAD-dependent protein deacetylase sirtuin 5: 117336090; NAD-dependent protein deacetylase sirtuin 6: 117318363, 117330834, 117334826, 117339356; NAD-dependent protein deacetylase sirtuin 7: 117322123.
* NAD+ <=> Nicotinamide. NAD+ + Protein N6-acetyl-L-lysine + H2O <=> Nicotinamide + Protein lysine + O-Acetyl-ADP-ribose + H+ (R10634, EC 2.3.1.286). Catalysed by NAD-dependent protein deacetylase sirtuin 1: 117325925; NAD-dependent protein deacetylase sirtuin 2: 117324062, 117324064; NAD-dependent protein deacetylase/lipoamidase sirtuin 4: 117333090; NAD-dependent protein deacetylase sirtuin 5: 117336090; NAD-dependent protein deacetylase sirtuin 6: 117318363, 117330834, 117334826, 117339356; NAD-dependent protein deacetylase sirtuin 7: 117322123.
* NAD+ <=> NADP+. NADPH + NAD+ + H+ <=> NADP+ + NADH + H+ (R13176, EC 7.1.1.1). Catalysed by proton-translocating NAD(P)+ transhydrogenase: 117316067.
* dGDP <=> dGTP. dGTP + Pyruvate <=> dGDP + Phosphoenolpyruvate (R01858, EC 2.7.1.40). Catalysed by pyruvate kinase: 117315027.
* dCDP <=> dCMP. ATP + dCMP <=> ADP + dCDP (R01665, EC 2.7.4.14). Catalysed by UMP-CMP kinase: 117325241; UMP-CMP kinase 2, mitochondrial: 117344077.
* dCDP <=> dCMP. dCDP + H2O <=> dCMP + Orthophosphate (R01667, EC 3.6.1.12). Catalysed by dCTP diphosphatase: 117329756.
* Links Enzyme N6-(lipoyl)lysine + 4-Methyl-2-oxopentanoate and [Dihydrolipoyllysine-residue (2-methylpropanoyl)transferase] S-(3-methylbutanoyl)dihydrolipoyllysine. 4-Methyl-2-oxopentanoate + Enzyme N6-(lipoyl)lysine <=> [Dihydrolipoyllysine-residue (2-methylpropanoyl)transferase] S-(3-methylbutanoyl)dihydrolipoyllysine + CO2 (R01702, EC 1.2.4.4). Catalysed by 2-oxoisovalerate dehydrogenase E1 component subunit alpha: 117322889; 2-oxoisovalerate dehydrogenase E1 component subunit beta: 117327991.
* Ascorbate <=> Dehydroascorbate. Dehydroascorbate + 2 Glutathione <=> Glutathione disulfide + Ascorbate (R01108, EC 1.8.5.1). Catalysed by glutathione dehydrogenase/transferase: 117331608.
* L-Arginine <=> N(omega)-Hydroxyarginine. L-Arginine + Oxygen + NADPH + H+ <=> N(omega)-Hydroxyarginine + NADP+ + H2O (R00558, EC 1.14.13.39). Catalysed by nitric-oxide synthase, brain: 117333205.
* N(omega)-Hydroxyarginine <=> Nitric oxide. NADPH + 2 N(omega)-Hydroxyarginine + 2 Oxygen + H+ <=> NADP+ + 2 Nitric oxide + 2 L-Citrulline + 2 H2O (R00111, EC 1.14.13.39). Catalysed by nitric-oxide synthase, brain: 117333205.
* 4-Guanidinobutanamide <=> 4-Guanidinobutanoate. 4-Guanidinobutanamide + H2O <=> 4-Guanidinobutanoate + Ammonia (R03180, EC 3.5.1.4). Catalysed by amidase: 117331419, 117332259.
* 4-Aminobutanoate <=> Homocarnosine. ATP + L-Histidine + 4-Aminobutanoate <=> ADP + Orthophosphate + Homocarnosine (R01991, EC 6.3.2.11). Catalysed by carnosine synthase: 117317717.
* 4-Aminobutanoate <=> Homocarnosine. Homocarnosine + H2O <=> 4-Aminobutanoate + L-Histidine (R01992, EC 3.4.13.18). Catalysed by cytosolic nonspecific dipeptidase: 117336170.
* 4-Guanidinobutanoate <=> 4-Aminobutanoate. 4-Guanidinobutanoate + H2O <=> 4-Aminobutanoate + Urea (R01990, EC 3.5.3.7). Catalysed by taurocyamine/4-guanidinobutanoate/3-guanidinopropanoate hydrolase: 117342115.
* D-Arginine <=> 5-Guanidino-2-oxopentanoate. D-Arginine + H2O + Oxygen <=> 5-Guanidino-2-oxopentanoate + Ammonia + Hydrogen peroxide (R02923, EC 1.4.3.3). Catalysed by D-amino-acid oxidase: 117324933, 117325397.
* L-Citrulline <=> L-Arginine. 2 L-Arginine + 4 Oxygen + 3 NADPH + 3 H+ <=> 2 Nitric oxide + 2 L-Citrulline + 3 NADP+ + 4 H2O (R00557, EC 1.14.13.39). Catalysed by nitric-oxide synthase, brain: 117333205.
* Pyridoxal phosphate <=> Pyridoxamine phosphate. Pyridoxamine phosphate + H2O + Oxygen <=> Pyridoxal phosphate + Ammonia + Hydrogen peroxide (R00277, EC 1.4.3.5). Catalysed by pyridoxamine 5'-phosphate oxidase: 117344134.
* Pyridoxamine phosphate <=> Pyridoxamine. ATP + Pyridoxamine <=> ADP + Pyridoxamine phosphate (R02493, EC 2.7.1.35). Catalysed by pyridoxine kinase: 117328121.
* Pyridoxamine phosphate <=> Pyridoxamine. Pyridoxamine + Orthophosphate <=> Pyridoxamine phosphate + H2O (R02494, EC 3.1.3.74). Catalysed by pyridoxal phosphate phosphatase PHOSPHO2: 117344053.
* D-Gluconic acid <=> D-Glucono-1,5-lactone. D-Glucono-1,5-lactone + H2O <=> D-Gluconic acid (R01519, EC 3.1.1.17). Catalysed by gluconolactonase: 117320336, 117323715, 117325358, 117325359, 117325360, 117325361, 117325362, 117335834.
* D-Gluconic acid <=> 6-Phospho-D-gluconate. ATP + D-Gluconic acid <=> ADP + 6-Phospho-D-gluconate (R01737, EC 2.7.1.12). Catalysed by gluconokinase: 117335037.
* O-Phospho-L-serine <=> L-Cysteine. O-Phospho-L-serine + Hydrogen sulfide <=> L-Cysteine + Orthophosphate (R07274, EC 2.5.1.47). Catalysed by cysteine synthase: 117323779.
* Tryptamine <=> Indole-3-acetaldehyde. Tryptamine + H2O + Oxygen <=> Indole-3-acetaldehyde + Ammonia + Hydrogen peroxide (R02173, EC 1.4.3.22, 1.4.3.4). Catalysed by monoamine oxidase: 117315218, 117315592, 117342094; diamine oxidase: 117334905, 117339064.
* Tryptamine <=> N-Methyltryptamine. S-Adenosyl-L-methionine + Tryptamine <=> S-Adenosyl-L-homocysteine + N-Methyltryptamine (R02174, EC 2.1.1.49). Catalysed by methyltransferase: 117341599.
* Pregnenolone <=> 3beta-Hydroxypregn-5-en-20-one sulfate. Pregnenolone + Sulfate <=> 3beta-Hydroxypregn-5-en-20-one sulfate + H2O (R08942, EC 3.1.6.2). Catalysed by steryl-sulfatase: 117324155.
* 17alpha-Hydroxyprogesterone <=> Androstenedione. 17alpha-Hydroxyprogesterone + [Reduced NADPH---hemoprotein reductase] + Oxygen <=> Androstenedione + Acetate + [Oxidized NADPH---hemoprotein reductase] + H2O (R08518, EC 1.14.14.32). Catalysed by steroid 17alpha-monooxygenase / 17alpha-hydroxyprogesterone deacetylase: 117327584.
* Androstenedione <=> 5alpha-Androstane-3,17-dione. 5alpha-Androstane-3,17-dione + NADP+ <=> Androstenedione + NADPH + H+ (R10242, EC 1.3.1.22). Catalysed by 3-oxo-5-alpha-steroid 4-dehydrogenase 1: 117323368, 117327174; 3-oxo-5-alpha-steroid 4-dehydrogenase 3 / polyprenol reductase: 117329650.
* Androsterone <=> 5alpha-Androstane-3,17-dione. Androsterone + NAD+ <=> 5alpha-Androstane-3,17-dione + NADH + H+ (R02476, EC 1.1.1.239). Catalysed by 17beta-estradiol 17-dehydrogenase / all-trans-retinol dehydrogenase (NAD+) / 3alpha(17beta)-hydroxysteroid dehydrogenase (NAD+): 117316733.
* Androsterone <=> Androsterone glucuronide. Androsterone + UDP-glucuronate <=> Androsterone glucuronide + UDP (R02478, EC 2.4.1.17). Catalysed by glucuronosyltransferase: 117314671, 117324291.
* Dehydroepiandrosterone <=> Dehydroepiandrosterone sulfate. Dehydroepiandrosterone sulfate + H2O <=> Dehydroepiandrosterone + Sulfate (R03404, EC 3.1.6.2). Catalysed by steryl-sulfatase: 117324155.
* Estrone <=> Estradiol-17beta. Estradiol-17beta + NAD+ <=> Estrone + NADH + H+ (R02352, EC 1.1.1.62). Catalysed by 17beta-estradiol 17-dehydrogenase / very-long-chain 3-oxoacyl-CoA reductase: 117335529; 17beta-estradiol 17-dehydrogenase / 3alpha(17beta)-hydroxysteroid dehydrogenase (NAD+): 117336879; 17beta-estradiol 17-dehydrogenase / all-trans-retinol dehydrogenase (NAD+) / 3alpha(17beta)-hydroxysteroid dehydrogenase (NAD+): 117316733; 17beta-estradiol 17-dehydrogenase / 3alpha(17beta)-hydroxysteroid dehydrogenase (NAD+) / 3-oxoacyl-[acyl-carrier protein] reductase alpha subunit: 117320920; 17beta-estradiol 17-dehydrogenase / 3beta-hydroxysteroid 3-dehydrogenase: 117343915.
* Testosterone <=> Androstenediol. Testosterone + H+ + NADH <=> Androstenediol + NAD+ (R02499, EC 1.1.1.145, 5.3.3.1). Catalysed by 3beta-hydroxy-Delta5-steroid dehydrogenase / steroid Delta-isomerase: 117333059, 117333069.
* Estriol <=> 16alpha-Hydroxyestrone. Estriol + NAD+ <=> 16alpha-Hydroxyestrone + NADH + H+ (R04681, EC 1.1.1.62). Catalysed by 17beta-estradiol 17-dehydrogenase / very-long-chain 3-oxoacyl-CoA reductase: 117335529; 17beta-estradiol 17-dehydrogenase / 3alpha(17beta)-hydroxysteroid dehydrogenase (NAD+): 117336879; 17beta-estradiol 17-dehydrogenase / all-trans-retinol dehydrogenase (NAD+) / 3alpha(17beta)-hydroxysteroid dehydrogenase (NAD+): 117316733; 17beta-estradiol 17-dehydrogenase / 3alpha(17beta)-hydroxysteroid dehydrogenase (NAD+) / 3-oxoacyl-[acyl-carrier protein] reductase alpha subunit: 117320920; 17beta-estradiol 17-dehydrogenase / 3beta-hydroxysteroid 3-dehydrogenase: 117343915.
* Estriol <=> 16alpha-Hydroxyestrone. Estriol + NADP+ <=> 16alpha-Hydroxyestrone + NADPH + H+ (R04682, EC 1.1.1.62). Catalysed by 17beta-estradiol 17-dehydrogenase / very-long-chain 3-oxoacyl-CoA reductase: 117335529; 17beta-estradiol 17-dehydrogenase / 3alpha(17beta)-hydroxysteroid dehydrogenase (NAD+): 117336879; 17beta-estradiol 17-dehydrogenase / all-trans-retinol dehydrogenase (NAD+) / 3alpha(17beta)-hydroxysteroid dehydrogenase (NAD+): 117316733; 17beta-estradiol 17-dehydrogenase / 3alpha(17beta)-hydroxysteroid dehydrogenase (NAD+) / 3-oxoacyl-[acyl-carrier protein] reductase alpha subunit: 117320920; 17beta-estradiol 17-dehydrogenase / 3beta-hydroxysteroid 3-dehydrogenase: 117343915.
* Estrone <=> Estradiol-17beta. Estradiol-17beta + NADP+ <=> Estrone + NADPH + H+ (R02353, EC 1.1.1.62). Catalysed by 17beta-estradiol 17-dehydrogenase / very-long-chain 3-oxoacyl-CoA reductase: 117335529; 17beta-estradiol 17-dehydrogenase / 3alpha(17beta)-hydroxysteroid dehydrogenase (NAD+): 117336879; 17beta-estradiol 17-dehydrogenase / all-trans-retinol dehydrogenase (NAD+) / 3alpha(17beta)-hydroxysteroid dehydrogenase (NAD+): 117316733; 17beta-estradiol 17-dehydrogenase / 3alpha(17beta)-hydroxysteroid dehydrogenase (NAD+) / 3-oxoacyl-[acyl-carrier protein] reductase alpha subunit: 117320920; 17beta-estradiol 17-dehydrogenase / 3beta-hydroxysteroid 3-dehydrogenase: 117343915.
* Thymidine <=> dTMP. ATP + Thymidine <=> ADP + dTMP (R01567, EC 2.7.1.21). Catalysed by thymidine kinase: 117314812.
* dTMP <=> dTDP. dTDP + H2O <=> dTMP + Orthophosphate (R02092, EC 3.6.1.5). Catalysed by apyrase: 117338745.
* dTDP <=> dTTP. dTTP + H2O <=> dTDP + Orthophosphate (R02095, EC 3.6.1.5). Catalysed by apyrase: 117338745.
* Thymidine <=> dTMP. dTMP + H2O <=> Thymidine + Orthophosphate (R01569, EC 3.1.3.5, 3.1.3.89). Catalysed by 5'-deoxynucleotidase: 117316112; 5'-nucleotidase: 117316900, 117326765, 117328124.
* Biotin <=> Biotinyl-5'-AMP. ATP + Biotin <=> Diphosphate + Biotinyl-5'-AMP (R01074, EC 6.3.4.10, 6.3.4.11, 6.3.4.15, 6.3.4.9). Catalysed by biotin---protein ligase: 117336082, 117339376.
* Biotinyl-5'-AMP <=> Holo-[carboxylase]. Biotinyl-5'-AMP + Apo-[carboxylase] <=> AMP + Holo-[carboxylase] (R05145, EC 6.3.4.10, 6.3.4.11, 6.3.4.15, 6.3.4.9). Catalysed by biotin---protein ligase: 117336082, 117339376.
* Urea <=> HCO3-. Urea + 2 H2O <=> HCO3- + 2 Ammonia (R13420, EC 3.5.1.5). Catalysed by urease: 117344590.
* HCO3- <=> CO2. HCO3- + H+ <=> CO2 + H2O (R10092, EC 4.2.1.1). Catalysed by carbonic anhydrase: 117337428, 117337491; carbonic anhydrase: 117342053; carbonic anhydrase 2: 117337429; carbonic anhydrase 4: 117326064.
* Starch <=> alpha-D-Glucose. Starch + H2O <=> D-Glucose + Starch (R01790, EC 3.2.1.3). Catalysed by maltase-glucoamylase: 117326072.
* Starch <=> Dextrin. Starch <=> Dextrin + Maltose (R02112, EC 3.2.1.1). Catalysed by alpha-amylase: 117316403, 117316404, 117329077.
* Maltodextrin <=> Maltose. Maltodextrin + H2O <=> Maltose (R11262, EC 3.2.1.1). Catalysed by alpha-amylase: 117316403, 117316404, 117329077.
* Maltose <=> D-Glucose. Maltose + H2O <=> 2 D-Glucose (R00028, EC 3.2.1.20). Catalysed by alpha-glucosidase: 117329145; maltase-glucoamylase: 117326072; lysosomal alpha-glucosidase: 117325327.
* 6-Pyruvoyltetrahydropterin <=> 6-Lactoyl-5,6,7,8-tetrahydropterin. 6-Lactoyl-5,6,7,8-tetrahydropterin + NADP+ <=> 6-Pyruvoyltetrahydropterin + NADPH + H+ (R04285, EC 1.1.1.184, 1.1.1.21). Catalysed by aldehyde reductase: 117339330, 117340092; carbonyl reductase 1: 117329379, 117329504, 117329572, 117329574, 117329575, 117336322.

This pathway is Metabolic pathways - Pecten maximus (king scallop).
KEGG pathway pmax01100
